One subsystem of Path2Models BMID000000141140, a genome-scale metabolic model of Burkholderia rhizoxinica (strain DSM 19002 / CIP 109453 / HKI 454): 2 reactions and 4 genes.
The model assigns no subsystems; reactions are grouped by the KEGG pathway of their KEGG reaction, so a group may be only a fragment of its pathway. Arrows are two-way because the pipeline did not curate directions.

1. ATP:D-glucose 6-phosphotransferase, EC 2.7.1.1, 2.7.1.2
   H(+) + beta-D-glucose 6-phosphate(2-) + ADP <=> ATP + D-glucopyranose  (intracellular)
   Genes: RBRH_01407

2. FMNH2:NADP+ oxidoreductase, EC 1.5.1.-, 1.5.1.29, 1.5.1.38, 1.5.1.39
   2 H(+) + flavin mononucleotide + NADPH <=> FMNH2 + NADP(+)  (intracellular)
   Genes: MetaCyc_GJIB_3379_MONOMER or MetaCyc_GJIB_882_MONOMER or MetaCyc_GJIB_2357_MONOMER

Subsystem: Butirosin and neomycin biosynthesis